Pentose phosphate pathway in Prevotella intermedia
Subsystem of 28131.19 (emmamglass/ProbioticsAndWomensHealth), a genome-scale metabolic model of Prevotella intermedia. It holds 11 reactions and 10 genes.
The model file names no subsystems; reactions are grouped by the subsystem or pathway that their identifiers have in BiGG, VMH, KEGG or MetaCyc, so a group may be only a fragment of its pathway.
The model names genes by KEGG entries, such as pit:PIN17_A0528. These are probably homologs, not this organism's own genes.

1. 2-Deoxy-D-Ribose-5-Phosphate Acetaldehyde-Lyase (D-Glyceraldehyde-3-Phosphate-Forming) (rxn00784_c), EC 4.1.2.4
   deoxyribose-5-phosphate <-> Acetaldehyde + Glyceraldehyde3-phosphate  (cytosol)
   Genes: pit:PIN17_A0528

2. Transketolase (rxn34273_c), EC 2.2.1.1
   alpha-D-Ribose 5-phosphate + D-Xylulose5-phosphate <-> Sedoheptulose7-phosphate + Glyceraldehyde3-phosphate  (cytosol)
   Genes: pit:PIN17_A1360

3. D-Fructose 6-phosphate:D-glyceraldehyde-3-phosphate glycolaldehyde transferase (rxn27536_c), EC 2.2.1.1
   D-Xylulose5-phosphate + D-Erythrose4-phosphate <-> Glyceraldehyde3-phosphate + 6-O-phosphonato-beta-D-fructofuranose  (cytosol)
   Genes: pit:PIN17_A1360

4. Phosphoglucomutase (rxn34262_c), EC 5.4.2.2, 5.4.2.7
   Ribose 1-phosphate <-> alpha-D-Ribose 5-phosphate  (cytosol)
   Genes: pit:PIN17_0340 or salx:SALLE_v1c03860

5. Ribokinase (rxn33469_c), EC 2.7.1.15
   D-Ribose + ATP <-> ADP + H+ + ribose-5-phosphate  (cytosol)
   Genes: mbj:KQ51_01759

6. 5-phosphoribose pyrophosphorylase (rxn38273_c), EC 2.7.6.1
   ATP + ribose-5-phosphate <-> AMP + H+ + PRPP  (cytosol)
   Genes: pit:PIN17_A1630

7. 5-phosphoribose isomerase (rxn38284_c), EC 5.3.1.6
   ribose-5-phosphate <-> D-Ribulose5-phosphate  (cytosol)
   Genes: pit:PIN17_A1359

8. Erythrose-4-Phosphate Epimerase (rxn28146_c), EC 5.1.3.1
   D-Ribulose5-phosphate <-> D-Xylulose5-phosphate  (cytosol)
   Genes: pit:PIN17_A1713

9. Deoxyribokinase (rxn01987_c), EC 2.7.1.15
   ADP + H+ + deoxyribose-5-phosphate <-> Thyminose + ATP  (cytosol)
   Genes: mbj:KQ51_01759

10. ATP:(R)-glycerate 2-phosphotransferase (rxn27876_c), EC 2.7.1.-, 2.7.1.165, 2.7.1.31
   Glycerate + ATP <-> ADP + H+ + 2-Phospho-D-glycerate  (cytosol)
   Genes: pit:PIN17_A1593

11. D-Glucono-1,5-lactone lactonohydrolase (rxn01107_c), EC 3.1.1.17
   Gluconolactone + H2O <-> GLCN + H+  (cytosol)
   Genes: add:HUW48_06260

Genes: pit:PIN17_A0528, pit:PIN17_A1713, pit:PIN17_A1360, pit:PIN17_0340, salx:SALLE_v1c03860, mbj:KQ51_01759, pit:PIN17_A1593, pit:PIN17_A1630, pit:PIN17_A1359, add:HUW48_06260